A KEGG organism pathway
Organism: Mycobacterium sp. djl-10 (Prokaryotes > Bacteria > Actinomycetota > Mycobacterium)
Projected from a reference pathway through KEGG orthologs, so not all of it need apply to this organism.
Only part of this genome's gene assignments is listed here.

Interactions and regulation (reference wiring, genes placed by orthology):
- Cobamide coenzyme activates BCA37_14515 [MUT]/BCA37_14520 [MUT].

Genes:
- BCA37_19000: methionine synthase [K00548; EC 2.1.1.13]
- BCA37_14515: methylmalonyl-CoA mutase [K01847; EC 5.4.99.2]
- BCA37_14520: methylmalonyl-CoA mutase [K01847; EC 5.4.99.2]

The pathway described above: Cobalamin transport and metabolism - Mycobacterium sp. djl-10
KEGG pathway myj04980
Class: Organismal Systems > Digestive system
